Fatty acid biosynthesis in Shigella flexneri 2a str. 301
Subsystem of 198214.7 (emmamglass/ProbioticsAndWomensHealth), a genome-scale metabolic model of Shigella flexneri 2a str. 301. It holds 42 reactions and 26 genes.
The model file names no subsystems; reactions are grouped by the subsystem or pathway that their identifiers have in BiGG, VMH, KEGG or MetaCyc, so a group may be only a fragment of its pathway.
The model names genes by KEGG entries, such as stk:STP_0206. These are probably homologs, not this organism's own genes.

1. C-acyltransferase(decarboxylating, oxoacyl- and enoyl-reducing), EC 1.3.1.9, 2.3.1.86
   NAD + Myristoyl-ACP ⇌ (2E)-Tetradecenoyl-[acp] + NADH + 2 H+  (cytosol)
   Genes: stk:STP_0206 or eco:b1288

2. C-acyltransferase(decarboxylating, oxoacyl- and enoyl-reducing and, EC 1.3.1.10, 2.3.1.85
   NADP + Myristoyl-ACP ⇌ NADPH + 2 H+ + (2E)-Tetradecenoyl-[acp]  (cytosol)
   Genes: eco:b1288

3. Fatty-Acid Synthase, EC 2.3.1.85, 2.3.1.86, 4.2.1.59
   HMA ⇌ H2O + (2E)-Tetradecenoyl-[acp]  (cytosol)
   Genes: eco:b0954 or eco:b0180

4. (3R)-3-Hydroxypalmitoyl-[acyl-carrier-protein]:NADP+ oxidoreductase, EC 1.1.1.100, 2.3.1.85, 2.3.1.86
   R-3-hydroxypalmitoyl-acyl-carrierprotein- + NADP + 2 H+ ⇌ 3-oxohexadecanoyl-acp + NADPH  (cytosol)
   Genes: tma:TM1724 or eco:b1093 or abas:ACPOL_1082 or pkd:F8A10_05530 or eoh:ECO103_5003 or oih:OB2792 or mfun:GXM21_03100 or och:CES85_5105 or pej:FYC62_16420 or dwd:DSCW_59070 or boh:AKI39_12260

5. 3-oxoacyl-[acyl-carrier-protein] synthase, EC 2.3.1.179, 2.3.1.180, 2.3.1.41
   Myristoyl-ACP + Malonyl-acyl-carrierprotein- ⇌ CO2 + 3-oxohexadecanoyl-acp + ACP  (cytosol)
   Genes: ena:ECNA114_1152 or sfl:SF2399

6. FabD, EC 2.3.1.39, 2.3.1.85, 2.3.1.86
   H+ + Malonyl-CoA + ACP ⇌ Malonyl-acyl-carrierprotein- + CoA  (cytosol)
   Genes: ecoa:APECO78_09125 or sfl:SF1096

7. 3-oxo-hexanoyl-[acyl-carrier protein] synthase, EC 2.3.1.179, 2.3.1.180, 2.3.1.41
   Butyryl-ACP + Malonyl-acyl-carrierprotein- ⇌ CO2 + 3-Oxohexanoyl-[acp] + ACP  (cytosol)
   Genes: ena:ECNA114_1152 or sfl:SF2399

8. 3-Hydroxyhexanoyl-[Acyl-Carrier Protein] Reductase, EC 1.1.1.100, 2.3.1.85, 2.3.1.86
   D-3-Hydroxyhexanoyl-[acp] + NADP ⇌ 3-Oxohexanoyl-[acp] + NADPH  (cytosol)
   Genes: tma:TM1724 or eco:b1093 or abas:ACPOL_1082 or pkd:F8A10_05530 or eoh:ECO103_5003 or oih:OB2792 or mfun:GXM21_03100 or och:CES85_5105 or pej:FYC62_16420 or dwd:DSCW_59070 or boh:AKI39_12260

9. 3-oxo-decanoyl-[acyl-carrier protein] synthase, EC 2.3.1.179, 2.3.1.180, 2.3.1.41
   Octanoyl-ACP + Malonyl-acyl-carrierprotein- ⇌ CO2 + 3-oxodecanoyl-acp + ACP  (cytosol)
   Genes: ena:ECNA114_1152 or sfl:SF2399

10. (3R)-3-Hydroxydecanoyl-[acyl-carrier-protein]:NADP+ oxidoreductase, EC 1.1.1.100, 2.3.1.85, 2.3.1.86
   (R)-3-Hydroxydecanoyl-[acyl-carrier protein] + NADP ⇌ 3-oxodecanoyl-acp + NADPH + H+  (cytosol)
   Genes: tma:TM1724 or eco:b1093 or abas:ACPOL_1082 or pkd:F8A10_05530 or eoh:ECO103_5003 or oih:OB2792 or mfun:GXM21_03100 or och:CES85_5105 or pej:FYC62_16420 or dwd:DSCW_59070 or boh:AKI39_12260

11. Beta-Ketoacyl-Acp Synthetase, EC 2.3.1.179, 2.3.1.180, 2.3.1.41
   Dodecanoyl-ACP + Malonyl-acyl-carrierprotein- ⇌ CO2 + 3-oxotetradecanoyl-acp + ACP  (cytosol)
   Genes: ena:ECNA114_1152 or sfl:SF2399

12. 3-Oxo-Meristoyl-[Acyl-Carrier Protein] Reductase, EC 1.1.1.100, 2.3.1.85, 2.3.1.86
   HMA + NADP ⇌ 3-oxotetradecanoyl-acp + NADPH  (cytosol)
   Genes: tma:TM1724 or eco:b1093 or abas:ACPOL_1082 or pkd:F8A10_05530 or eoh:ECO103_5003 or oih:OB2792 or mfun:GXM21_03100 or och:CES85_5105 or pej:FYC62_16420 or dwd:DSCW_59070 or boh:AKI39_12260

13. 3-oxo-octanoyl-[acyl-carrier protein] synthase, EC 2.3.1.179, 2.3.1.180, 2.3.1.41
   H+ + Hexanoyl-ACP + Malonyl-acyl-carrierprotein- ⇌ CO2 + 3-oxooctanoyl-acp + ACP  (cytosol)
   Genes: ena:ECNA114_1152 or sfl:SF2399

14. (3R)-3-Hydroxyoctanoyl-[acyl-carrier-protein]:NADP+ oxidoreductase, EC 1.1.1.100, 2.3.1.85, 2.3.1.86
   (R)-3-Hydroxyoctanoyl-[acyl-carrier protein] + NADP ⇌ 3-oxooctanoyl-acp + NADPH + H+  (cytosol)
   Genes: tma:TM1724 or eco:b1093 or abas:ACPOL_1082 or pkd:F8A10_05530 or eoh:ECO103_5003 or oih:OB2792 or mfun:GXM21_03100 or och:CES85_5105 or pej:FYC62_16420 or dwd:DSCW_59070 or boh:AKI39_12260

15. Acetoacetyl-[Acyl-Carrier Protein] Synthase, EC 2.3.1.179, 2.3.1.180, 2.3.1.41
   Acetyl-ACP + Malonyl-acyl-carrierprotein- ⇌ CO2 + Acetoacetyl-ACP + ACP  (cytosol)
   Genes: ena:ECNA114_1152 or sfl:SF2399

16. (3R)-3-Hydroxybutanoyl-[acyl-carrier protein]:NADP+ oxidoreductase, EC 1.1.1.100, 2.3.1.85, 2.3.1.86
   (R)-3-Hydroxybutanoyl-[acyl-carrier protein] + NADP ⇌ Acetoacetyl-ACP + NADPH  (cytosol)
   Genes: tma:TM1724 or eco:b1093 or abas:ACPOL_1082 or pkd:F8A10_05530 or eoh:ECO103_5003 or oih:OB2792 or mfun:GXM21_03100 or och:CES85_5105 or pej:FYC62_16420 or dwd:DSCW_59070 or boh:AKI39_12260

17. 3-oxo-dodecanoyl-[acyl-carrier protein] synthase, EC 2.3.1.179, 2.3.1.180, 2.3.1.41
   Decanoyl-ACP + Malonyl-acyl-carrierprotein- ⇌ CO2 + 3-oxododecanoyl-acp + ACP  (cytosol)
   Genes: ena:ECNA114_1152 or sfl:SF2399

18. 3-Oxo-Dodecanoyl-[Acyl-Carrier Protein] Reductase, EC 1.1.1.100, 2.3.1.85, 2.3.1.86
   D-3-Hydroxydodecanoyl-[acp] + NADP ⇌ 3-oxododecanoyl-acp + NADPH  (cytosol)
   Genes: tma:TM1724 or eco:b1093 or abas:ACPOL_1082 or pkd:F8A10_05530 or eoh:ECO103_5003 or oih:OB2792 or mfun:GXM21_03100 or och:CES85_5105 or pej:FYC62_16420 or dwd:DSCW_59070 or boh:AKI39_12260

19. 3-Oxoacyl-[Acyl-Carrier-Protein] Synthase Homolog, EC 2.3.1.-, 2.3.1.179, 2.3.1.41
   H+ + hexadecanoyl-acp + Malonyl-acyl-carrierprotein- ⇌ 3-Oxostearoyl-[acp] + CO2 + ACP  (cytosol)
   Genes: ena:ECNA114_1152 or sfl:SF2399

20. fatty-acyl-ACP hydrolase, EC 3.1.2.-, 3.1.2.14
   H2O + Decanoyl-ACP ⇌ H+ + Decanoate + ACP  (cytosol)

21. Oleoyl-[acyl-carrier-protein] hydrolase, EC 2.3.1.85, 3.1.2.14
   H2O + hexadecanoyl-acp ⇌ Palmitate + ACP  (cytosol)

22. Acyl-Coenzyme A Ligase, EC 6.2.1.3
   Palmitate + ATP + CoA → Palmitoyl-CoA + PPi + AMP + H+  (cytosol)
   Genes: rca:Rcas_1775 or eco:b1805 or bgm:CAL15_20670

23. ACCOACr, EC 6.4.1.2
   ATP + Acetyl-CoA + H2CO3 → ADP + Phosphate + H+ + Malonyl-CoA  (cytosol)
   Genes: sfn:SFy_3399 or eco:b3255 or sfl:SF3294 or eco:b0185

24. Fatty-Acid Synthase, EC 2.3.1.85, 2.3.1.86, 4.2.1.58
   (R)-3-Hydroxyoctanoyl-[acyl-carrier protein] ⇌ H2O + (2E)-Octenoyl-[acp]  (cytosol)
   Genes: eco:b0954 or eco:b0180

25. Trans Oct-2-Enoyl-[Acp] Reductase, EC 1.3.1.9, 2.3.1.86
   Octanoyl-ACP + NAD ⇌ (2E)-Octenoyl-[acp] + NADH + H+  (cytosol)
   Genes: stk:STP_0206 or eco:b1288

26. Enoyl-[Acyl-Carrier-Protein] Reductase (Nadph) (N-C8:0), EC 1.3.1.10, 1.3.1.39, 2.3.1.85
   NADPH + H+ + (2E)-Octenoyl-[acp] ⇌ NADP + Octanoyl-ACP  (cytosol)
   Genes: eco:b1288

27. Fatty-Acid Synthase, EC 2.3.1.85, 2.3.1.86, 4.2.1.58
   D-3-Hydroxyhexanoyl-[acp] ⇌ H2O + (2E)-Hexenoyl-[acp]  (cytosol)
   Genes: eco:b0954 or eco:b0180

28. Trans Hex-2-Enoyl-[Acp]-Reductase, EC 1.3.1.9, 2.3.1.86
   Hexanoyl-ACP + NAD ⇌ (2E)-Hexenoyl-[acp] + NADH + H+  (cytosol)
   Genes: stk:STP_0206 or eco:b1288

29. Enoyl-[Acyl-Carrier-Protein] Reductase (Nadph) (N-C6:0), EC 1.3.1.10, 1.3.1.39, 2.3.1.85
   NADPH + H+ + (2E)-Hexenoyl-[acp] ⇌ NADP + Hexanoyl-ACP  (cytosol)
   Genes: eco:b1288

30. Fatty-Acid Synthase, EC 2.3.1.85, 2.3.1.86, 4.2.1.58
   (R)-3-Hydroxydecanoyl-[acyl-carrier protein] ⇌ H2O + H+ + (2E)-Decenoyl-[acp]  (cytosol)
   Genes: eco:b0954 or eco:b0180

31. 2enoyl-acp reductase (c10:0), EC 1.3.1.9, 2.3.1.86
   Decanoyl-ACP + NAD ⇌ (2E)-Decenoyl-[acp] + NADH + 2 H+  (cytosol)
   Genes: stk:STP_0206 or eco:b1288

32. Enoyl-[Acyl-Carrier-Protein] Reductase (Nadph) (N-C10:0), EC 1.3.1.10, 2.3.1.85
   NADPH + 2 H+ + (2E)-Decenoyl-[acp] ⇌ NADP + Decanoyl-ACP  (cytosol)
   Genes: eco:b1288

33. decenoyl-[acyl-carrier-protein] delta2-trans-delta3-cis-isomerase, EC 5.3.3.14
   (2E)-Decenoyl-[acp] ⇌ cis-3-Decenoyl-[acyl-carrier protein]  (cytosol)
   Genes: eco:b0954

34. Crotonoyl-[Acyl-Carrier-Protein] Hydratase, EC 4.2.1.58
   (R)-3-Hydroxybutanoyl-[acyl-carrier protein] ⇌ H2O + But-2-enoyl-[acyl-carrier protein]  (cytosol)
   Genes: eco:b0954 or eco:b0180

35. 2enoyl-acp reductase (c4:0), EC 1.3.1.9, 2.3.1.86
   Butyryl-ACP + NAD ⇌ But-2-enoyl-[acyl-carrier protein] + NADH + 2 H+  (cytosol)
   Genes: stk:STP_0206 or eco:b1288

36. Enoyl-[Acyl-Carrier-Protein] Reductase (Nadph) (N-C4:0), EC 1.3.1.10
   NADPH + 2 H+ + But-2-enoyl-[acyl-carrier protein] ⇌ NADP + Butyryl-ACP  (cytosol)
   Genes: eco:b1288

37. Fatty-Acid Synthase, EC 2.3.1.85, 2.3.1.86, 4.2.1.58
   D-3-Hydroxydodecanoyl-[acp] ⇌ H2O + (2E)-Dodecenoyl-[acp]  (cytosol)
   Genes: eco:b0954 or eco:b0180

38. Trans Dodec-2-Enoyl-[Acp] Reductase, EC 1.3.1.9, 2.3.1.86
   Dodecanoyl-ACP + NAD ⇌ (2E)-Dodecenoyl-[acp] + NADH + 2 H+  (cytosol)
   Genes: stk:STP_0206 or eco:b1288

39. Enoyl-[Acyl-Carrier-Protein] Reductase (Nadph) (N-C12:0), EC 1.3.1.10, 1.3.1.39, 2.3.1.85
   NADPH + 2 H+ + (2E)-Dodecenoyl-[acp] ⇌ NADP + Dodecanoyl-ACP  (cytosol)
   Genes: eco:b1288

40. Fatty-Acid Synthase, EC 2.3.1.85, 2.3.1.86, 4.2.1.61
   2 H+ + R-3-hydroxypalmitoyl-acyl-carrierprotein- ⇌ H2O + (2E)-Hexadecenoyl-[acp]  (cytosol)
   Genes: eco:b0954 or eco:b0180

41. 2enoyl-acp reductase (c16:0), EC 1.3.1.9, 2.3.1.86
   hexadecanoyl-acp + NAD ⇌ (2E)-Hexadecenoyl-[acp] + NADH + H+  (cytosol)
   Genes: stk:STP_0206 or eco:b1288

42. Hexadecanoyl-[Acyl-Carrier Protein:Malonyl-Coa, EC 1.3.1.10, 2.3.1.85
   NADPH + H+ + (2E)-Hexadecenoyl-[acp] ⇌ NADP + hexadecanoyl-acp  (cytosol)
   Genes: eco:b1288